Glycolysis / Gluconeogenesis in Prochlorococcus marinus subsp. pastoris str. CCMP1986
Subsystem of Model Exported from COBRA Toolbox (wosnat/Prochlorococcus_Model), a genome-scale metabolic model of Prochlorococcus marinus subsp. pastoris str. CCMP1986. It holds 13 reactions and 17 genes.

1. ATP:D-glucose 6-phosphotransferase (R00299)
   ATP + D-Glucose → ADP + D-Glucose 6-phosphate  (cytoplasm)
   Genes: COBRAProtein531 and COBRAProtein231

2. alpha-D-Glucose 1-phosphate 1,6-phosphomutase (R00959)
   D-Glucose 1-phosphate ⇌ D-Glucose 6-phosphate  (cytoplasm)
   Genes: COBRAProtein22 and COBRAProtein112

3. beta-D-Glucose 6-phosphate ketol-isomerase (R03321)
   D-Glucose 6-phosphate ⇌ D-Fructose 6-phosphate  (cytoplasm)
   Genes: COBRAProtein198 and COBRAProtein321

4. 2-phospho-D-glycerate hydro-lyase (R00658)
   2-Phospho-D-glycerate ⇌ H2O + Phosphoenolpyruvate  (cytoplasm)
   Genes: COBRAProtein82

5. ATP:pyruvate 2-O-phosphotransferase (R00200)
   ADP + Phosphoenolpyruvate → ATP + Pyruvate  (cytoplasm)
   Genes: COBRAProtein332

6. Acetaldehyde:NAD+ oxidoreductase (R00710)
   H2O + NAD+ + Acetaldehyde → NADH + Acetate + H+  (cytoplasm)
   Genes: COBRAProtein138

7. Acetate:CoA ligase (AMP-forming) (R00235)
   ATP + CoA + Acetate → Diphosphate + AMP + Acetyl_CoA  (cytoplasm)
   Genes: COBRAProtein245

8. beta-D-fructose-1,6-bisphosphate D-glyceraldehyde-3-phosphate-lyase (R01070)
   D-Fructose 1_6-bisphosphate ⇌ Glycerone phosphate + D-Glyceraldehyde 3-phosphate  (cytoplasm)
   Genes: COBRAProtein281 and COBRAProtein290

9. D-glyceraldehyde-3-phosphate aldose-ketose-isomerase (R01015)
   D-Glyceraldehyde 3-phosphate ⇌ Glycerone phosphate  (cytoplasm)
   Genes: COBRAProtein303

10. D-glyceraldehyde-3-phosphate:NAD+ oxidoreductase (R01061)
   NAD+ + Orthophosphate + D-Glyceraldehyde 3-phosphate ⇌ NADH + H+ + 3-Phospho-D-glyceroyl phosphate  (cytoplasm)
   Genes: COBRAProtein7 and COBRAProtein267

11. ATP:3-phospho-D-glycerate 1-phosphotransferase (R01512)
   ATP + 3-Phospho-D-glycerate ⇌ ADP + 3-Phospho-D-glyceroyl phosphate  (cytoplasm)
   Genes: COBRAProtein78

12. 2-Phospho-D-glycerate 2,3-phosphomutase (R01518)
   2-Phospho-D-glycerate ⇌ 3-Phospho-D-glycerate  (cytoplasm)
   Genes: COBRAProtein468

13. beta-D-Fructose 1,6-bisphosphate 1-phosphohydrolase (R04780)
   H2O + D-Fructose 1_6-bisphosphate → Orthophosphate + D-Fructose 6-phosphate  (cytoplasm)
   Genes: COBRAProtein281